Cardiolipin Biosynthesis CL(22:5(7Z,10Z,13Z,16Z,19Z)/16:1(9Z)/18:0/22:5(4Z,7Z,10Z,13Z,16Z)) (SMP0317027)

Organism: Mus musculus
Category: Metabolite Pathway / Metabolic

Summary:
Cardiolipin (CL) is an important component of the inner mitochondrial membrane where it constitutes about 20% of the total lipid composition. It is essential for the optimal function of numerous enzymes that are involved in mitochondrial energy metabolism (Wikipedia). Cardiolipin biosynthesis occurs mainly in the mitochondria, but there also exists an alternative synthesis route for CDP-diacylglycerol that takes place in the endoplasmic reticulum. This second route may supplement this pathway. All membrane-localized enzymes are coloured dark green in the image. First, dihydroxyacetone phosphate (or glycerone phosphate) from glycolysis is used by the cytosolic enzyme glycerol-3-phosphate dehydrogenase [NAD(+)] to synthesize sn-glycerol 3-phosphate. Second, the mitochondrial outer membrane enzyme glycerol-3-phosphate acyltransferase esterifies an acyl-group to the sn-1 position of sn-glycerol 3-phosphate to form 1-acyl-sn-glycerol 3-phosphate (lysophosphatidic acid or LPA). Third, the enzyme 1-acyl-sn-glycerol-3-phosphate acyltransferase converts LPA into phosphatidic acid (PA or 1,2-diacyl-sn-glycerol 3-phosphate) by esterifying an acyl-group to the sn-2 position of the glycerol backbone. PA is then transferred to the inner mitochondrial membrane to continue cardiolipin synthesis. Fourth, magnesium-dependent phosphatidate cytidylyltransferase catalyzes the conversion of PA into CDP-diacylglycerol. Fifth, CDP-diacylglycerol--glycerol-3-phosphate 3-phosphatidyltransferase synthesizes phosphatidylglycerophosphate (PGP). Sixth, phosphatidylglycerophosphatase and protein-tyrosine phosphatase dephosphorylates PGP to form phosphatidylglycerol (PG). Last, cardiolipin synthase catalyzes the synthesis of cardiolipin by transferring a phosphatidyl group from a second CDP-diacylglycerol to PG. It requires a divalent metal cation cofactor.

Proteins:
Glycerol-3-phosphate dehydrogenase [NAD(+)], cytoplasmic (Gpd1, P13707); Glycerol-3-phosphate dehydrogenase [NAD(+)], cytoplasmic (Gpd1, Q5DTS5); 1-Acyl-sn-glycerol-3-phosphate acyltransferase epsilon (Agpat5, Q9D1E8); 1-acyl-sn-glycerol-3-phosphate acyltransferase epsilon (Agpat5, Q8CGN6); Phosphatidate cytidylyltransferase 2 (Cds2, Q99L43); Phosphatidate cytidylyltransferase 2 (Cds2, Q6NSU1); CDP-diacylglycerol--glycerol-3-phosphate 3-phosphatidyltransferase, mitochondrial (Pgs1, Q8BHF7); CDP-diacylglycerol--glycerol-3-phosphate 3-phosphatidyltransferase, mitochondrial (Pgs1, Q8R4R7); Phosphatidylglycerophosphatase and protein-tyrosine phosphatase 1 (Ptpmt1, Q66GT5); Phosphatidylglycerophosphatase and protein-tyrosine phosphatase 1 (Ptpmt1, Q9D622); Glycerol-3-phosphate acyltransferase; Cardiolipin synthase

Genes in the diagram:
Gpam, Crls1

Metabolites:
CDP-DG(18:0/22:5(4Z,7Z,10Z,13Z,16Z)); CDP-DG(22:5(7Z,10Z,13Z,16Z,19Z)/16:1(9Z)); Clupanodonoyl-CoA; Coenzyme A; Cytidine monophosphate; Cytidine triphosphate; Dihydroxyacetone phosphate; Glycerol 3-phosphate; Hydrogen Ion; LysoPA(22:5(7Z,10Z,13Z,16Z,19Z)/0:0); NAD; NADH; PA(22:5(7Z,10Z,13Z,16Z,19Z)/16:1(9Z)); Palmitoleyl-CoA; PG(16:0/16:0); PGP(22:5(7Z,10Z,13Z,16Z,19Z)/16:1(9Z)); Phosphate; Pyrophosphate; Water

Reactions among these elements:
1. Dihydroxyacetone phosphate + NADH => Glycerol 3-phosphate + NAD; enzyme: Glycerol-3-phosphate dehydrogenase [NAD(+)], cytoplasmic (Gpd1)
2. Clupanodonoyl-CoA + Glycerol 3-phosphate => Coenzyme A + LysoPA(22:5(7Z,10Z,13Z,16Z,19Z)/0:0); enzyme: Glycerol-3-phosphate acyltransferase (Gpam)
3. LysoPA(22:5(7Z,10Z,13Z,16Z,19Z)/0:0) + Palmitoleyl-CoA => PA(22:5(7Z,10Z,13Z,16Z,19Z)/16:1(9Z)) + Coenzyme A; enzyme: 1-Acyl-sn-glycerol-3-phosphate acyltransferase epsilon (Agpat5)
4. Cytidine triphosphate + PA(22:5(7Z,10Z,13Z,16Z,19Z)/16:1(9Z)) => Pyrophosphate + CDP-DG(22:5(7Z,10Z,13Z,16Z,19Z)/16:1(9Z)); enzyme: Phosphatidate cytidylyltransferase 2 (Cds2)
5. CDP-DG(22:5(7Z,10Z,13Z,16Z,19Z)/16:1(9Z)) + Glycerol 3-phosphate => PGP(22:5(7Z,10Z,13Z,16Z,19Z)/16:1(9Z)) + Cytidine monophosphate; enzyme: CDP-diacylglycerol--glycerol-3-phosphate 3-phosphatidyltransferase, mitochondrial (Pgs1)

References:
PMID 3027100, PMID 3755721, PMID 3015943, PMID 1721057, PMID 16682971, PMID 16141072